AGORA2 Staphylococcus aureus subsp aureus VRS7: Folate metabolism
Organism: Staphylococcus aureus subsp aureus VRS7
24 reactions and 20 genes.

reaction | equation | compartment | EC | gene rule | PMID
ADCS: 4-amino-4-deoxychorismate synthase | chorismate + L-glutamine → 4-amino-4-deoxychorismate + L-glutamate | cytosol | 2.6.1.85 | 1116220.3.674_21.peg or 1116220.3.675_22.peg | -
ADCL: 4-aminobenzoate synthase | 4-amino-4-deoxychorismate → 4-Aminobenzoate + H+ + Pyruvate | cytosol | 4.1.3.38 | 1116220.3.676.peg | -
DHPS: dihydropteroate synthase | 2-Amino-4-hydroxy-6-hydroxymethyl-7,8-dihydropteridine + 4-Aminobenzoate → Dihydropteroate + H2O | cytosol | 2.5.1.15 | MQM_RS07090 | -
DHFS: dihydrofolate synthase | ATP + Dihydropteroate + L-glutamate → ADP + 7,8-Dihydrofolate + H+ + phosphate | cytosol | 6.3.2.12 | 1116220.3.1604_11_19.peg | -
DHFOR2: dihydrofolate reductase | 7,8-Dihydrofolate + NADP+ ⇌ Folate + NADPH | cytosol | 1.5.1.3 | MQM_RS20355 or MQM_RS11885 | -
DHFR: Dihydrofolate Reductase | 7,8-Dihydrofolate + H+ + NADPH ⇌ NADP+ + 5,6,7,8-Tetrahydrofolate | cytosol | 1.5.1.3 | 1116220.3.1372_12.peg or 1116220.3.2911_12.peg | -
FPGS_tm: TetrahydrofolateL-glutamate gamma-ligase (ADP-forming) | ATP + L-glutamate + 5,6,7,8-Tetrahydrofolate → ADP + H+ + phosphate + Tetrahydrofolyl-[Glu](2) | cytosol | 6.3.2.17 | 1116220.3.1604_11_19.peg | -
FTHFL: Formate-Tetrahydrofolate Ligase | ATP + Formate + 5,6,7,8-Tetrahydrofolate → 10-Formyltetrahydrofolate + ADP + phosphate | cytosol | 6.3.2.17 | MQM_RS13500 | -
FPGS7: Folylpolyglutamate Synthetase (10Fthf) | 10-Formyltetrahydrofolate + ATP + 4 L-glutamate → 10-formyltetrahydrofolate-[Glu](5) + ADP + 3 H2O + H+ + phosphate | cytosol | 6.3.2.17 | MQM_RS13115 and MQM_RS13115 | -
MTHFC: Methenyltetrahydrofolate Cyclohydrolase | H2O + 5,10-Methenyltetrahydrofolate ⇌ 10-Formyltetrahydrofolate + H+ | cytosol | 3.5.4.9 | MQM_RS13500 or (MQM_RS09900 and MQM_RS09900) | -
FOLD3: dihydropteroate synthase | 2-Amino-4-hydroxy-6-hydroxymethyl-7,8-dihydropteridine diphosphate + 4-Aminobenzoate → Dihydropteroate + Diphosphate | cytosol | 2.5.1.15 | 1116220.3.477.peg | -
AKP1: alkaline phosphatase (Dihydroneopterin) | 7,8-dihydroneopterin 3-triphosphate(4-) + 3 H2O → Dihydroneopterin + 2 H+ + 3 phosphate | cytosol | 3.1.3.1 | MQM_RS18365 | -
DHNPA: dihydroneopterin aldolase | Dihydroneopterin → 2-Amino-4-hydroxy-6-hydroxymethyl-7,8-dihydropteridine + glycolaldehyde | cytosol | 4.1.2.25 | 1116220.3.478_7.peg | -
HPPK: 2-amino-4-hydroxy-6-hydroxymethyldihydropteridine diphosphokinase | 2-Amino-4-hydroxy-6-hydroxymethyl-7,8-dihydropteridine + ATP → 2-Amino-4-hydroxy-6-hydroxymethyl-7,8-dihydropteridine diphosphate + AMP + H+ | cytosol | 2.7.6.3 | 1116220.3.479.peg | -
DAPMDH: Meso-diaminopimelate D-dehydrogenase | meso-2,6-Diaminoheptanedioate + H2O + NADP+ ⇌ H+ + L-2-Amino-6-oxopimelate + NADPH + Ammonium | cytosol | 1.4.1.16 | 1116220.3.1347.peg | -
DNTPPA: Dihydroneopterin triphosphate pyrophosphatase | 7,8-dihydroneopterin 3-triphosphate(4-) + H2O → Dihydroneopterin monophosphate + H+ + Diphosphate | cytosol | 3.6.1.- | - | -
DNMPPA: Dihydroneopterin monophosphate dephosphorylase | Dihydroneopterin monophosphate + H2O → Dihydroneopterin + phosphate | cytosol | 3.6.1.- | - | -
FTHFCL: 5-Formethyltetrahydrofolate Cyclo-Ligase | 5-formyltetrahydrofolate(2-) + ATP → ADP + 5,10-Methenyltetrahydrofolate + phosphate | cytosol | 6.3.3.2 | MQM_RS12575 | -
MTHFD: Methylenetetrahydrofolate Dehydrogenase (NADP) | 5,10-Methylenetetrahydrofolate + NADP+ ⇌ 5,10-Methenyltetrahydrofolate + NADPH | cytosol | 1.5.1.5 | MQM_RS09900 and MQM_RS09900 | -
METFR: methylenetetrahydrofolate reductase NADPH2 | 5-Methyltetrahydrofolate + NADP+ ⇌ 2 H+ + 5,10-Methylenetetrahydrofolate + NADPH | cytosol | 1.5.1.20 | MQM_RS06375 | -
r0120: GTP 7, 8-8, 9-Dihydrolase | GTP + H2O → Formamidopyrimidine nucleoside triphosphate | cytosol | 3.5.4.16 | MQM_RS07420 | -
r0775: Formamidopyrimidine Nucleoside Triphosphate 7, 8-8, 9-Dihydrolase | Formamidopyrimidine nucleoside triphosphate + H2O → 2,5-Diaminopyrimidine nucleoside triphosphate + Formate + H+ | cytosol | 3.5.4.16 | MQM_RS07420 | -
r0777: GTP 7, 8-8, 9-Dihydrolase | 2,5-Diaminopyrimidine nucleoside triphosphate → 2,5-Diamino-6-(5-triphosphoryl-3,4-trihydroxy-2-oxopentyl)- amino-4-oxopyrimidine | cytosol | 3.5.4.16 | MQM_RS07420 | -
r0708: 2-Amino-4-Hydroxy-6- (Erythro-1, 2, 3-Trihydroxypropyl) Dihydropteridine Triphosphate 7, 8-8, 9-Dihydrolase | 7,8-dihydroneopterin 3-triphosphate(4-) + H2O → 2,5-Diamino-6-(5-triphosphoryl-3,4-trihydroxy-2-oxopentyl)- amino-4-oxopyrimidine | cytosol | 3.5.4.16 | MQM_RS07420 | -